Glycerophospholipid metabolism in Bacteroidales bacterium UBA5342
Subsystem of 1950623.0 (lanl/friendlyNets), a genome-scale metabolic model of Bacteroidales bacterium UBA5342. It holds 3 reactions and 2 genes.
The model file names no subsystems; reactions are grouped by the subsystem or pathway that their identifiers have in BiGG, VMH, KEGG or MetaCyc, so a group may be only a fragment of its pathway.

- NADP + Glycerol-3-phosphate <=> NADPH + H+ + Glycerone-phosphate in the cytosol. sn-Glycerol-3-phosphate:NADP+ 2-oxidoreductase (EC 1.1.1.94), encoded by MDA3822087.1.
- NAD + Glycerol-3-phosphate <=> NADH + H+ + Glycerone-phosphate in the cytosol. sn-Glycerol-3-phosphate:NAD+ 2-oxidoreductase (EC 1.1.1.8, 1.1.1.94), encoded by MDA3822087.1.
- FAD + H+ + Glycerol-3-phosphate <=> Glycerone-phosphate + FADH2 in the cytosol. sn-Glycerol-3-phosphate:(acceptor) 2-oxidoreductase (EC 1.1.5.3, 1.1.99.5), encoded by MDA3821219.1.

Genes: MDA3822087.1, MDA3821219.1